One subsystem of Path2Models BMID000000140778, a genome-scale metabolic model of Treponema pallidum subsp. pertenue (strain Gauthier): 3 reactions and 2 genes.
The model assigns no subsystems; reactions are grouped by the KEGG pathway of their KEGG reaction, so a group may be only a fragment of its pathway. Arrows are two-way because the pipeline did not curate directions.

reaction | equation | compartment | EC | gene rule | PMID
L-glutamate:tRNA(Glu) ligase (AMP-forming) | ATP + L-glutamate + tRNA(Glu) <=> diphosphate(3-) + AMP + L-glutamyl-tRNA(Glu) | intracellular | 6.1.1.17, 6.1.1.24 | TPEGAU_0673 | -
coproporphyrinogen-III:S-adenosyl-L-methionine oxidoreductase(decarboxylating) | 2 CO(2) + 2 5'-deoxyadenosine + protoporphyrinogen(2-) + 2 L-methionine zwitterion <=> 2 S-adenosyl-L-methionine + coproporphyrinogen III(4-) | intracellular | 1.3.99.22 | TPEGAU_0186 | -
Coproporphyrinogen:oxygen oxidoreductase(decarboxylating) | 2 H(+) + dioxygen + coproporphyrinogen III(4-) <=> 2 CO(2) + 2 H2O + protoporphyrinogen(2-) | intracellular | 1.3.3.3 | TPEGAU_0186 | -

Genes: TPEGAU_0186, TPEGAU_0673

Subsystem: Porphyrin and chlorophyll metabolism